Pentose and glucuronate interconversions in an organism or community that the file does not name
Subsystem of Automatic model generated with PRIAM (SantosRAC/UNICAMP_RACSMaster), a genome-scale metabolic model of an organism or community that the file does not name. It holds 11 reactions and 10 genes.
The model file names no subsystems; reactions are grouped by the subsystem or pathway that their identifiers have in BiGG, VMH, KEGG or MetaCyc, so a group may be only a fragment of its pathway.

1. L-Arabitol:NADP+ 1-oxidoreductase
   L-Arabitol + NADP+ ⇌ L-Arabinose + NADPH + H+  (UNK_COMP)
   Genes: evm_model_KI545894_1_242 or evm_model_KI545851_1_431

2. L-Arabitol:NAD+ 4-oxidoreductase (L-xylulose-forming)
   L-Arabitol + NAD+ ⇌ L-Xylulose + NADH + H+  (UNK_COMP)
   Genes: evm_model_KI545851_1_438

3. Xylitol:NADP+ 4-oxidoreductase (L-xylulose-forming)
   Xylitol + NADP+ ⇌ L-Xylulose + NADPH + H+  (UNK_COMP)
   Genes: evm_model_KI545864_1_3 or evm_model_KI545894_1_122 or evm_model_KI545851_1_438

4. alcohol dehydrogenase (L-glyceraldehyde to glycerol, NADP)
   Glycerol + NADP+ ⇌ L-Glyceraldehyde + NADPH + H+  (UNK_COMP)
   Genes: evm_model_KI545894_1_242 or evm_model_KI545851_1_431

5. Ribitol:NAD+ 2-oxidoreductase
   Ribitol + NAD+ → D-Ribulose + NADH + H+  (UNK_COMP)
   Genes: evm_model_KI545852_1_193

6. L-gulonolactone oxidase
   L-Gulono-1,4-lactone + Oxygen → Ascorbate + Hydrogen peroxide + H+  (UNK_COMP)
   Genes: evm_model_KI545851_1_62

7. Xylitol:NAD+ 2-oxidoreductase (D-xylulose-forming)
   Xylitol + NAD+ → D-Xylulose + NADH + H+  (UNK_COMP)
   Genes: evm_model_KI545894_1_122 or evm_model_KI545851_1_438

8. xylitol:NAD oxidoreductase
   Xylitol + NAD+ → L-Xylulose + NADH + H+  (UNK_COMP)
   Genes: evm_model_KI545894_1_122 or evm_model_KI545851_1_438

9. Pectin pectylhydrolase
   Pectin + 210 H2O ⇌ Pectate + 210 Methanol  (UNK_COMP)
   Genes: evm_model_KI545852_1_102

10. UTP:alpha-D-glucose-1-phosphate uridylyltransferase
   D-Glucose 1-phosphate + UTP ⇌ UDP-glucose + Diphosphate  (UNK_COMP)
   Genes: evm_model_KI545859_1_143

11. UDPglucose:NAD+ oxidoreductase
   UDP-glucose + 2 NAD+ + H2O ⇌ 2 H+ + 2 NADH + UDP-glucuronate  (UNK_COMP)
   Genes: evm_model_KI545851_1_130

Genes: evm_model_KI545894_1_242, evm_model_KI545851_1_431, evm_model_KI545851_1_438, evm_model_KI545852_1_193, evm_model_KI545851_1_62, evm_model_KI545894_1_122, evm_model_KI545864_1_3, evm_model_KI545851_1_130, evm_model_KI545852_1_102, evm_model_KI545859_1_143